One subsystem of Path2Models BMID000000142114, a genome-scale metabolic model of Mycoplasma gallisepticum (strain F): 12 reactions and 12 genes.
The model assigns no subsystems; reactions are grouped by the KEGG pathway of their KEGG reaction, so a group may be only a fragment of its pathway. Arrows are two-way because the pipeline did not curate directions.

1. D-fructose-1,6-bisphosphate D-glyceraldehyde-3-phosphate-lyase (glycerone-phosphate-forming), EC 4.1.2.13
   D-fructofuranose 1,6-bisphosphate(4-) <=> D-glyceraldehyde 3-phosphate + glycerone phosphate  (intracellular)
   Genes: MGF_5131
   KEGG R01068, R01070

2. 2-Phospho-D-glycerate 2,3-phosphomutase, EC 5.4.2.1, 5.4.2.4
   3-phospho-D-glycerate <=> 2-phospho-D-glycerate  (intracellular)
   Genes: MGF_1617
   KEGG R01518

3. 2-phospho-D-glycerate hydro-lyase (phosphoenolpyruvate-forming), EC 4.2.1.11
   H2O + phosphoenolpyruvate <=> 2-phospho-D-glycerate  (intracellular)
   Genes: MGF_2383
   KEGG R00658

4. ATP:D-fructose-6-phosphate 1-phosphotransferase, EC 2.7.1.11
   H(+) + D-fructofuranose 1,6-bisphosphate(4-) + ADP <=> ATP + beta-D-fructofuranose 6-phosphate(2-)  (intracellular)
   Genes: MGF_2611
   KEGG R00756, R04779

5. D-Fructose-1,6-bisphosphate 1-phosphohydrolase, EC 3.1.3.11
   H2O + D-fructofuranose 1,6-bisphosphate(4-) <=> beta-D-fructofuranose 6-phosphate(2-) + phosphate  (intracellular)
   Genes: MGF_2611
   KEGG R00762, R04780

6. acetyl-CoA:phosphate acetyltransferase, EC 2.3.1.8
   CoA + acetyl phosphate(2-) <=> acetyl-CoA(4-) + phosphate  (intracellular)
   Genes: MGF_4896
   KEGG R00230

7. pyruvate:ferredoxin 2-oxidoreductase (CoA-acetylating), EC 1.2.7.-, 1.2.7.1
   H(+) + CO(2) + reduced ferredoxin + acetyl-CoA(4-) <=> CoA + oxidized ferredoxin + pyruvate  (intracellular)
   Genes: MGF_2578 or MGF_2585 or MGF_2592 or MGF_2598
   KEGG R01196

8. ATP:pyruvate,water phosphotransferase, EC 2.7.9.2
   H2O + pyruvate + ATP <=> 2 H(+) + AMP + phosphoenolpyruvate + phosphate  (intracellular)
   Genes: MGF_2614
   KEGG R00199

9. ATP:acetate phosphotransferase, EC 2.7.2.1, 2.7.2.15
   acetyl phosphate(2-) + ADP <=> acetate + ATP  (intracellular)
   Genes: MGF_2562
   KEGG R00315

10. 5,10-Methylenetetrahydrofolate:glycine hydroxymethyltransferase, EC 2.1.2.1
   (6R)-5,10-methylenetetrahydrofolate + H2O + glycine <=> L-serine + (6S)-5,6,7,8-tetrahydrofolate  (intracellular)
   Genes: MGF_4004
   KEGG R00945

11. 5,10-methylenetetrahydromethanopterin:glycine hydroxymethyltransferase, EC 2.1.2.-, 2.1.2.1
   H2O + glycine + 5,10-methylenetetrahydromethanopterin(3-) <=> L-serine + 5,6,7,8-tetrahydromethanopterin(3-)  (intracellular)
   Genes: MGF_4004
   KEGG R09099

12. L-Serine:glyoxylate aminotransferase, EC 2.6.1.45
   L-serine + glyoxylate <=> glycine + 3-hydroxypyruvate  (intracellular)
   Genes: MGF_4004
   KEGG R00588

Genes: MGF_5131, MGF_2383, MGF_1617, MGF_2611, MGF_4004, MGF_4896, MGF_2562, MGF_2578, MGF_2585, MGF_2592, MGF_2598, MGF_2614

Subsystem: Methane metabolism